Transport, Inner Membrane in an organism or community that the file does not name (part 1 of 3)
Subsystem of SRR9220558.asm1 (Gibbons-Lab/2021_microbiome_course_data), a genome-scale metabolic model of an organism or community that the file does not name. It holds 401 reactions and 326 genes.
The model file names no subsystems; reactions are grouped by the subsystem or pathway that their identifiers have in BiGG, VMH, KEGG or MetaCyc, so a group may be only a fragment of its pathway.

- 1,2-Diacyl-sn-glycerol (ditetradecanoyl, n-C14:0) [periplasm] => 1,2-Diacyl-sn-glycerol (ditetradecanoyl, n-C14:0) [cytosol]. 1,2 diacylglycerol transport via flipping (periplasm to cytoplasm, n-C14:0), no gene assigned. MetaNetX MNXR94676.
- 1,2-Diacyl-sn-glycerol (dihexadecanoyl, n-C16:0) [periplasm] => 1,2-Diacyl-sn-glycerol (dihexadecanoyl, n-C16:0) [cytosol]. 1,2 diacylglycerol transport via flipping (periplasm to cytoplasm, n-C16:0), no gene assigned. MetaNetX MNXR94678.
- 1,2-Diacyl-sn-glycerol (dioctadecanoyl, n-C18:0) [periplasm] => 1,2-Diacyl-sn-glycerol (dioctadecanoyl, n-C18:0) [cytosol]. 1,2 diacylglycerol transport via flipping (periplasm to cytoplasm, n-C18:0), no gene assigned. MetaNetX MNXR94680.
- 1,2-Diacyl-sn-glycerol (dioctadec-11-enoyl, n-C18:1) [periplasm] => 1,2-Diacyl-sn-glycerol (dioctadec-11-enoyl, n-C18:1) [cytosol]. 1,2 diacylglycerol transport via flipping (periplasm to cytoplasm, n-C18:1), no gene assigned. MetaNetX MNXR94681.
- (R)-Propane-1,2-diol [periplasm] <=> (R)-Propane-1,2-diol [cytosol]. (R)-Propane-1,2-diol facilitated transport (periplasm), encoded by k141_212_94. MetaNetX MNXR94683.
- (S)-Propane-1,2-diol [periplasm] <=> (S)-Propane-1,2-diol [cytosol]. (S)-Propane-1,2-diol facilitated transport (periplasm), encoded by k141_212_94. MetaNetX MNXR94684.
- 1,4-alpha-D-glucan [periplasm] + ATP [cytosol] + H2O [cytosol] => 1,4-alpha-D-glucan [cytosol] + ADP [cytosol] + H+ [cytosol] + Phosphate [cytosol]. 1,4-alpha-D-glucan transport via ABC system (periplasm), encoded by k141_101_27 and k141_101_28 and k141_101_29 and k141_101_30. MetaNetX MNXR94693.
- 2,3-diaminopropionate [periplasm] + H+ [periplasm] => 2,3-diaminopropionate [cytosol] + H+ [cytosol]. 2,3-diaminopropionate transport in via proton symport, no gene assigned. MetaNetX MNXR94727.
- 2,5-diketo-D-gluconate [periplasm] + H+ [periplasm] => 2,5-diketo-D-gluconate [cytosol] + H+ [cytosol]. 2 5 diketo D gluconate transport via proton symport  reversible  periplasm, no gene assigned.
- 2-dodecanoyl-sn-glycerol 3-phosphate [periplasm] => 2-dodecanoyl-sn-glycerol 3-phosphate [cytosol]. 2-Acyl-sn-glycero-3-phosphatidate (n-C12:0) transporter via facilitated diffusion (periplasm), encoded by k141_145_165. MetaNetX MNXR94743.
- 2-tetradec-7-enoyl-sn-glycerol 3-phosphate [periplasm] => 2-tetradec-7-enoyl-sn-glycerol 3-phosphate [cytosol]. 2-Acyl-sn-glycero-3-phosphatidate (n-C14:1) transporter via facilitated diffusion (periplasm), encoded by k141_145_165. MetaNetX MNXR94745.
- 2-hexadec-9-enoyl-sn-glycerol 3-phosphate [periplasm] => 2-hexadec-9-enoyl-sn-glycerol 3-phosphate [cytosol]. 2-Acyl-sn-glycero-3-phosphatidate (n-C16:1) transporter via facilitated diffusion (periplasm), encoded by k141_145_165. MetaNetX MNXR94747.
- 2-Acyl-sn-glycero-3-phosphoethanolamine (n-C12:0) [periplasm] => 2-Acyl-sn-glycero-3-phosphoethanolamine (n-C12:0) [cytosol]. 2-Acyl-sn-glycero-3-phosphoethanolamine (n-C12:0) transporter via facilitated diffusion (periplasm), encoded by k141_145_165. MetaNetX MNXR94750.
- 2-Acyl-sn-glycero-3-phosphoethanolamine (n-C14:0) [periplasm] => 2-Acyl-sn-glycero-3-phosphoethanolamine (n-C14:0) [cytosol]. 2-Acyl-sn-glycero-3-phosphoethanolamine (n-C14:0) transporter via facilitated diffusion (periplasm), encoded by k141_145_165. MetaNetX MNXR94751.
- 2-Acyl-sn-glycero-3-phosphoethanolamine (n-C14:1) [periplasm] => 2-Acyl-sn-glycero-3-phosphoethanolamine (n-C14:1) [cytosol]. 2-Acyl-sn-glycero-3-phosphoethanolamine (n-C14:1) transporter via facilitated diffusion (periplasm), encoded by k141_145_165. MetaNetX MNXR94752.
- 2-Acyl-sn-glycero-3-phosphoethanolamine (n-C16:0) [periplasm] => 2-Acyl-sn-glycero-3-phosphoethanolamine (n-C16:0) [cytosol]. 2-Acyl-sn-glycero-3-phosphoethanolamine (n-C16:0) transporter via facilitated diffusion (periplasm), encoded by k141_145_165. MetaNetX MNXR94753.
- 2-Acyl-sn-glycero-3-phosphoethanolamine (n-C16:1) [periplasm] => 2-Acyl-sn-glycero-3-phosphoethanolamine (n-C16:1) [cytosol]. 2-Acyl-sn-glycero-3-phosphoethanolamine (n-C16:1) transporter via facilitated diffusion (periplasm), encoded by k141_145_165. MetaNetX MNXR94754.
- 2-Acyl-sn-glycero-3-phosphoethanolamine (n-C18:0) [periplasm] => 2-Acyl-sn-glycero-3-phosphoethanolamine (n-C18:0) [cytosol]. 2-Acyl-sn-glycero-3-phosphoethanolamine (n-C18:0) transporter via facilitated diffusion (periplasm), encoded by k141_145_165. MetaNetX MNXR94755.
- 2-Acyl-sn-glycero-3-phosphoethanolamine (n-C18:1) [periplasm] => 2-Acyl-sn-glycero-3-phosphoethanolamine (n-C18:1) [cytosol]. 2-Acyl-sn-glycero-3-phosphoethanolamine (n-C18:1) transporter via facilitated diffusion (periplasm), encoded by k141_145_165. MetaNetX MNXR94756.
- 2-Acyl-sn-glycero-3-phosphoglycerol (n-C12:0) [periplasm] => 2-Acyl-sn-glycero-3-phosphoglycerol (n-C12:0) [cytosol]. 2-Acyl-sn-glycero-3-phosphoglycerol (n-C12:0) transporter via facilitated diffusion (periplasm), encoded by k141_145_165. MetaNetX MNXR94764.
- 2-Acyl-sn-glycero-3-phosphoglycerol (n-C14:0) [periplasm] => 2-Acyl-sn-glycero-3-phosphoglycerol (n-C14:0) [cytosol]. 2-Acyl-sn-glycero-3-phosphoglycerol (n-C14:0) transporter via facilitated diffusion (periplasm), encoded by k141_145_165. MetaNetX MNXR94765.
- 2-Acyl-sn-glycero-3-phosphoglycerol (n-C14:1) [periplasm] => 2-Acyl-sn-glycero-3-phosphoglycerol (n-C14:1) [cytosol]. 2-Acyl-sn-glycero-3-phosphoglycerol (n-C14:1) transporter via facilitated diffusion (periplasm), encoded by k141_145_165. MetaNetX MNXR94766.
- 2-Acyl-sn-glycero-3-phosphoglycerol (n-C16:0) [periplasm] => 2-Acyl-sn-glycero-3-phosphoglycerol (n-C16:0) [cytosol]. 2-Acyl-sn-glycero-3-phosphoglycerol (n-C16:0) transporter via facilitated diffusion (periplasm), encoded by k141_145_165. MetaNetX MNXR94767.
- 2-Acyl-sn-glycero-3-phosphoglycerol (n-C16:1) [periplasm] => 2-Acyl-sn-glycero-3-phosphoglycerol (n-C16:1) [cytosol]. 2-Acyl-sn-glycero-3-phosphoglycerol (n-C16:1) transporter via facilitated diffusion (periplasm), encoded by k141_145_165. MetaNetX MNXR94768.
- 2-Acyl-sn-glycero-3-phosphoglycerol (n-C18:0) [periplasm] => 2-Acyl-sn-glycero-3-phosphoglycerol (n-C18:0) [cytosol]. 2-Acyl-sn-glycero-3-phosphoglycerol (n-C18:0) transporter via facilitated diffusion (periplasm), encoded by k141_145_165. MetaNetX MNXR94769.
- 2-Acyl-sn-glycero-3-phosphoglycerol (n-C18:1) [periplasm] => 2-Acyl-sn-glycero-3-phosphoglycerol (n-C18:1) [cytosol]. 2-Acyl-sn-glycero-3-phosphoglycerol (n-C18:1) transporter via facilitated diffusion (periplasm), encoded by k141_145_165. MetaNetX MNXR94770.
- 2-Dehydro-D-gluconate [periplasm] + H+ [periplasm] => 2-Dehydro-D-gluconate [cytosol] + H+ [cytosol]. 2 ketogluconate transporter, encoded by k141_146_27. MetaNetX MNXR94790.
- D-Glycerate 2-phosphate [periplasm] + Phosphate [cytosol] => D-Glycerate 2-phosphate [cytosol] + Phosphate [periplasm]. D Glycerate 2 phosphate phosphate antiporter periplasm, encoded by k141_95_9. MetaNetX MNXR94825.
- 3-Methylbutanoic acid [periplasm] + H+ [periplasm] => 3-Methylbutanoic acid [cytosol] + H+ [cytosol]. H+/Isovalerate symport (periplasm), encoded by k141_101_62. MetaNetX MNXR94916.
- 3-Methylbutanoic acid [periplasm] + Sodium [periplasm] => 3-Methylbutanoic acid [cytosol] + Sodium [cytosol]. Na+/Isovalerate symport (periplasm), encoded by k141_101_62. MetaNetX MNXR94917.
- 3-Oxoadipate [periplasm] + H+ [periplasm] => 3-Oxoadipate [cytosol] + H+ [cytosol]. 3OXOADPt LPAREN pp RPAREN, encoded by k141_51_1. MetaNetX MNXR94969.
- 3-Phospho-D-glycerate [periplasm] + Phosphate [cytosol] => 3-Phospho-D-glycerate [cytosol] + Phosphate [periplasm]. 3 Phospho D glycerate phosphate antiporter periplasm, encoded by k141_95_9. MetaNetX MNXR94972.
- 4-aminobenzoyl-glutamate [periplasm] + H+ [periplasm] => 4-aminobenzoyl-glutamate [cytosol] + H+ [cytosol]. P-aminobenzoyl glutamate:H+ symporter, encoded by k141_24_74.
- 4-Hydroxyphenylacetate [periplasm] + H+ [periplasm] => 4-Hydroxyphenylacetate [cytosol] + H+ [cytosol]. 4 hydroxyphenylacetate transport in via proton symport periplasm, encoded by k141_240_256. MetaNetX MNXR95020.
- 4 Hydroxyphenylacetic acid C8H8O3 [periplasm] + H+ [periplasm] => 4 Hydroxyphenylacetic acid C8H8O3 [cytosol] + H+ [cytosol]. 4 hydroxyphenylacetate transport in via proton symport periplasm, encoded by k141_240_256. MetaNetX MNXR137948.
- 4-Hydroxy-L-threonine [periplasm] + H+ [periplasm] => 4-Hydroxy-L-threonine [cytosol] + H+ [cytosol]. 4-hydroxy-L-threonine transport, encoded by k141_150_103. MetaNetX MNXR95026.
- 5-Dehydro-D-gluconate [periplasm] + H+ [periplasm] => 5-Dehydro-D-gluconate [cytosol] + H+ [cytosol]. 5-Dehydro-D-gluconate transport via proton symport, reversible (periplasm), encoded by k141_179_9. Rhea 28819, 28820; MetaNetX MNXR95066.
- 5-Methylthio-D-ribose [periplasm] + H+ [periplasm] => 5-Methylthio-D-ribose [cytosol] + H+ [cytosol]. 5-Methylthio-D-ribose transport via proton symport (periplasm), no gene assigned. MetaNetX MNXR95090.
- Acetoacetate [periplasm] + H+ [periplasm] => Acetoacetate [cytosol] + H+ [cytosol]. Acetoacetate transport via proton symport  (periplasm), encoded by k141_95_28. MetaNetX MNXR95207.
- Acetaldehyde [periplasm] <=> Acetaldehyde [cytosol]. Acetaldehyde reversible transport (periplasm), spontaneous (no gene). MetaNetX MNXR95212.
- N-Acetylneuraminate [periplasm] + H+ [periplasm] => N-Acetylneuraminate [cytosol] + H+ [cytosol]. N-acetylneuraminate proton symport (periplasm), encoded by k141_150_201. Rhea 28987, 28988; MetaNetX MNXR95291.
- Cis-Aconitate [periplasm] + Sodium [periplasm] => Cis-Aconitate [cytosol] + Sodium [cytosol]. Citrate transport via sodium symport  periplasm, no gene assigned.
- O-Acetyl-L-serine [cytosol] => O-Acetyl-L-serine [periplasm]. O-Acetyl-L-serine export via facilitated transport, encoded by k141_137_14 or k141_51_10. Rhea 29659, 29660; MetaNetX MNXR95416.
- Acetate [periplasm] + H+ [periplasm] => Acetate [cytosol] + H+ [cytosol]. Acetate reversible transport via proton symport (periplasm), encoded by k141_101_62 or k141_240_187. MetaNetX MNXR95429.
- Acetate [periplasm] + Sodium [periplasm] => Acetate [cytosol] + Sodium [cytosol]. Na+/Acetate symport (periplasm), encoded by k141_101_62. MetaNetX MNXR95430.
- Acetate [periplasm] + 2 H+ [periplasm] => Acetate [cytosol] + 2 H+ [cytosol]. Acetate transport in via proton symport, encoded by k141_61_8.
- Adenine [periplasm] + H+ [periplasm] => Adenine [cytosol] + H+ [cytosol]. Adenine transport via proton symport (reversible) (periplasm), encoded by k141_121_3 or k141_142_6 or k141_146_49. Rhea 28719, 28720; MetaNetX MNXR95446.
- Adenosine [periplasm] + H+ [periplasm] => Adenosine [cytosol] + H+ [cytosol]. Adenosine transport in via proton symport (periplasm), encoded by k141_145_11 or k141_189_97. Rhea 29987, 29988; MetaNetX MNXR95461.
- 2-Aminoethylphosphonate [periplasm] + ATP [cytosol] + H2O [cytosol] => 2-Aminoethylphosphonate [cytosol] + ADP [cytosol] + H+ [cytosol] + Phosphate [cytosol]. AEP transport via ABC system periplasm, encoded by k141_189_78 or (k141_240_132 and k141_272_58) or (k141_101_94 and k141_101_95 and k141_101_96). Rhea 32775, 32776; MetaNetX MNXR95498.
- Aminoimidazole-riboside [periplasm] <=> Aminoimidazole-riboside [cytosol]. Aminoimidazole riboside facilitated transport periplasm, no gene assigned. MetaNetX MNXR95648.
- 2-Oxoglutarate [periplasm] + H+ [periplasm] => 2-Oxoglutarate [cytosol] + H+ [cytosol]. 2-oxoglutarate reversible transport via symport (periplasm), encoded by k141_51_1. Rhea 29011, 29012; MetaNetX MNXR95661.
- D-Alanyl-D-alanine [periplasm] + ATP [cytosol] + H2O [cytosol] => ADP [cytosol] + D-Alanyl-D-alanine [cytosol] + H+ [cytosol] + Phosphate [cytosol]. D-alanyl-D-alanine (DalaDala) transport via ABC system (periplasm), encoded by (k141_23_10 and k141_23_11 and k141_23_7 and k141_23_9) or (k141_23_10 and k141_23_11 and k141_23_7 and k141_23_8 and k141_23_9) or (k141_61_24 and k141_61_25 and k141_61_26 and k141_61_27 and k141_61_28). MetaNetX MNXR95677.
- Allantoin [periplasm] + H+ [periplasm] => Allantoin [cytosol] + H+ [cytosol]. Allantoin transport in via proton symport (periplasm), encoded by k141_231_2. MetaNetX MNXR95770.
- D-Allose [periplasm] + ATP [cytosol] + H2O [cytosol] => ADP [cytosol] + D-Allose [cytosol] + H+ [cytosol] + Phosphate [cytosol]. D-allose transport via ABC system (periplasm), encoded by k141_146_85 and k141_146_86 and k141_95_102. MetaNetX MNXR95775.
- Ampicillin [periplasm] => Ampicillin [cytosol]. Ampicilin transport  periplasm, no gene assigned.
- L-Asparagine [periplasm] + H+ [periplasm] => L-Asparagine [cytosol] + H+ [cytosol]. L-asparagine reversible transport via proton symport (periplasm), encoded by k141_24_4. MetaNetX MNXR96066.
- Arsenite [cytosol] + ATP [cytosol] + H2O [cytosol] => ADP [cytosol] + Arsenite [periplasm] + H+ [cytosol] + Phosphate [cytosol]. Arsenite efflux via ATP hydrolysis (periplasm) (EC 3.6.3.16), encoded by k141_29_27. Rhea 11348, 11349; MetaNetX MNXR96072.
- Arsenate [periplasm] + H+ [periplasm] => Arsenate [cytosol] + H+ [cytosol]. Arsenate reversible transport via symport (periplasm), encoded by k141_228_18 or k141_29_39. MetaNetX MNXR96074.
- L-Aspartate [periplasm] + ATP [cytosol] + H2O [cytosol] => ADP [cytosol] + L-Aspartate [cytosol] + H+ [cytosol] + Phosphate [cytosol]. L-aspartate transport via ABC system (periplasm) (EC 3.6.3.21), encoded by (k141_150_245 and k141_150_246 and k141_150_247 and k141_150_248) or (k141_258_70 and k141_258_71 and k141_258_72 and k141_258_73). Rhea 29039, 29040; MetaNetX MNXR96103.
- L-Aspartate [periplasm] <=> L-Aspartate [cytosol]. L-aspartate uptake via facillitated diffusion, encoded by k141_56_30.
- L-Aspartate [periplasm] + Succinate [cytosol] <=> L-Aspartate [cytosol] + Succinate [periplasm]. Succinate:aspartate antiporter (periplasm), encoded by k141_101_114 or k141_101_129 or k141_258_40. Rhea 29343, 29344; MetaNetX MNXR104611.
- Succinate [periplasm] <=> Succinate [cytosol]. Succinate transport via diffusion in (periplasm), encoded by k141_56_30.
- Citrate [periplasm] + Succinate [cytosol] => Citrate [cytosol] + Succinate [periplasm]. Citrate transport via succinate antiport (periplasm), encoded by k141_258_31. Rhea 28835, 28836; MetaNetX MNXR96752.
- 2 H+ [periplasm] + Succinate [periplasm] => 2 H+ [cytosol] + Succinate [cytosol]. Succinate transport via proton symport (2 H) (periplasm), encoded by k141_240_187 or k141_61_8. Rhea 29303, 29304; MetaNetX MNXR104620.
- Fumarate [periplasm] + Succinate [cytosol] <=> Fumarate [cytosol] + Succinate [periplasm]. Succinate:fumarate antiporter (periplasm), encoded by k141_101_114 or k141_101_129 or k141_258_40. Rhea 29323, 29324; MetaNetX MNXR104633.
- Fumarate [periplasm] <=> Fumarate [cytosol]. Fumarate transport via diffusion in (periplasm), encoded by k141_56_30.
- 3 H+ [periplasm] + Succinate [periplasm] => 3 H+ [cytosol] + Succinate [cytosol]. Succintate transport via proton symport (3 H) (periplasm), encoded by k141_101_114 or k141_101_129. MetaNetX MNXR104621.
- L-Malate [periplasm] + Succinate [cytosol] <=> L-Malate [cytosol] + Succinate [periplasm]. Succinate:malate antiporter (periplasm), encoded by k141_101_114 or k141_101_129 or k141_258_40. Rhea 29327, 29328; MetaNetX MNXR97456.
- Succinate [cytosol] + D-tartrate [periplasm] <=> Succinate [periplasm] + D-tartrate [cytosol]. Succinate:D-tartrate antiporter (periplasm), encoded by k141_101_114. Rhea 34763, 34764; MetaNetX MNXR104642.
- Succinate [cytosol] + L-tartrate [periplasm] <=> Succinate [periplasm] + L-tartrate [cytosol]. Tartrate/succinate antiporter (periplasm), encoded by k141_150_53. Rhea 29259, 29260; MetaNetX MNXR104723.
- L-Aspartate [periplasm] + 2 H+ [periplasm] => L-Aspartate [cytosol] + 2 H+ [cytosol]. Aspartate transport via proton symport (2 H) (periplasm), encoded by k141_61_8. Rhea 29287, 29288; MetaNetX MNXR96104.
- L-Aspartate [periplasm] + 3 H+ [periplasm] => L-Aspartate [cytosol] + 3 H+ [cytosol]. L-asparate transport via proton symport (3 H) (periplasm), encoded by k141_101_114 or k141_101_129. MetaNetX MNXR96105.
- L-Aspartate [periplasm] + H+ [periplasm] => L-Aspartate [cytosol] + H+ [cytosol]. L-aspartate transport in via proton symport (periplasm), encoded by k141_101_72. MetaNetX MNXR96106.
- Beta-Alanine [periplasm] + H+ [periplasm] => Beta-Alanine [cytosol] + H+ [cytosol]. Beta-alanine transport in via proton symport (periplasm), encoded by k141_145_335 or k141_179_62 or k141_223_51. Rhea 29459, 29460; MetaNetX MNXR96212.
- ATP [cytosol] + Butanesulfonate [periplasm] + H2O [cytosol] => ADP [cytosol] + Butanesulfonate [cytosol] + H+ [cytosol] + Phosphate [cytosol]. Butanesulfonate transport via ABC system (periplasm), encoded by k141_216_124 or k141_231_144 or (k141_216_124 and k141_216_127) or (k141_231_143 and k141_231_144) or (k141_216_124 and k141_216_126 and k141_216_127) or (k141_231_143 and k141_231_144 and k141_231_145). MetaNetX MNXR96350.
- Butyrate (n-C4:0) [periplasm] + H+ [periplasm] => Butyrate (n-C4:0) [cytosol] + H+ [cytosol]. Butyrate transport via proton symport, reversible (periplasm), encoded by k141_101_62 or k141_95_28. MetaNetX MNXR96353.
- Butyrate (n-C4:0) [periplasm] + Sodium [periplasm] => Butyrate (n-C4:0) [cytosol] + Sodium [cytosol]. Butyrate transport via sodium symport (periplasm), encoded by k141_101_62. MetaNetX MNXR96354.
- Benzoate [periplasm] + H+ [periplasm] => Benzoate [cytosol] + H+ [cytosol]. Benzoate transport in via proton symport (periplasm), encoded by k141_231_153. MetaNetX MNXR96371.
- Benzoate [periplasm] + 2 H+ [periplasm] => Benzoate [cytosol] + 2 H+ [cytosol]. Benzoate transport in via proton symport  2H, encoded by k141_61_8.
- ATP [cytosol] + Calcium [periplasm] + H2O [cytosol] => ADP [cytosol] + Calcium [cytosol] + H+ [cytosol] + Phosphate [cytosol]. Calcium transport via ABC system (periplasm) (EC 3.6.3.8), encoded by k141_179_31. Rhea 18105, 18106; MetaNetX MNXR96434.
- ATP [cytosol] + Cys Gly [periplasm] + H2O [cytosol] => ADP [cytosol] + Cys Gly [cytosol] + H+ [cytosol] + Phosphate [cytosol]. L-Cysteinylglycine (Cys-Gly) transport via ABC system (periplasm), encoded by k141_61_24 and k141_61_25 and k141_61_26 and k141_61_27 and k141_61_28. MetaNetX MNXR96656.
- Citrate [periplasm] + H+ [periplasm] => Citrate [cytosol] + H+ [cytosol]. Citrate proton symport periplasm, encoded by k141_269_375 or k141_51_1. Rhea 32123, 32124; MetaNetX MNXR96746.
- Chloramphenicol [periplasm] => Chloramphenicol [cytosol]. Chloramphenicol transport via diffusion  periplasm to cytosol, no gene assigned.
- CO2 [periplasm] <=> CO2 [cytosol]. CO2 transporter via diffusion (periplasm), spontaneous (no gene). MetaNetX MNXR96810.
- ATP [cytosol] + Coprogen [periplasm] + H2O [cytosol] => ADP [cytosol] + Coprogen [cytosol] + H+ [cytosol] + Phosphate [cytosol]. Coprogen transport via ABC system (periplasm), encoded by k141_240_48 and k141_240_49 and k141_240_50. MetaNetX MNXR96873.
- Creatine cytosol [periplasm] + H+ [periplasm] => Creatine cytosol [cytosol] + H+ [cytosol]. Creatine transport via proton symport  reversible  periplasm, encoded by k141_101_101.
- ATP [cytosol] + L-Carnitine [periplasm] + H2O [cytosol] => ADP [cytosol] + L-Carnitine [cytosol] + H+ [cytosol] + Phosphate [cytosol]. L-carnitine transport via ABC system (periplasm), encoded by (k141_145_317 and k141_145_318) or (k141_95_121 and k141_95_122) or (k141_145_316 and k141_145_317 and k141_145_318). Rhea 38719, 38720; MetaNetX MNXR96905.
- L-Carnitine [periplasm] + H+ [periplasm] => L-Carnitine [cytosol] + H+ [cytosol]. L-carnitine outward transport (H+ antiport), encoded by k141_101_101. MetaNetX MNXR96907.
- L-Carnitine [periplasm] + Gamma-butyrobetaine [cytosol] => L-Carnitine [cytosol] + Gamma-butyrobetaine [periplasm]. Carnitine/butyrobetaine antiporter (periplasm), encoded by k141_240_157. Rhea 29427, 29428; MetaNetX MNXR96908.
- Cytosine [periplasm] + H+ [periplasm] => Cytosine [cytosol] + H+ [cytosol]. Cytosine transport in via proton symport (periplasm), encoded by k141_231_170. Rhea 29935, 29936; MetaNetX MNXR96929.
- ATP [cytosol] + Crotonobetaine [periplasm] + H2O [cytosol] => ADP [cytosol] + Crotonobetaine [cytosol] + H+ [cytosol] + Phosphate [cytosol]. Crotonobetaine transport via ABC system (periplasm), encoded by k141_145_316 and k141_145_317 and k141_145_318. MetaNetX MNXR96938.
- Crotonobetaine [periplasm] + H+ [periplasm] <=> Crotonobetaine [cytosol] + H+ [cytosol]. Cronobetaine outward transport (H+ antiport), encoded by k141_101_101. MetaNetX MNXR96939.
- ATP [cytosol] + Copper [periplasm] + H2O [cytosol] => ADP [cytosol] + Copper [cytosol] + H+ [cytosol] + Phosphate [cytosol]. Copper transport via ABC system (periplasm) (EC 3.6.3.4), encoded by k141_231_30 or (k141_269_251 and k141_56_88). Rhea 10376, 10377; MetaNetX MNXR96952.
- Hydrogen cyanide [periplasm] + H+ [periplasm] => Hydrogen cyanide [cytosol] + H+ [cytosol]. Cyanate transport via proton symport  periplasm, encoded by k141_231_165 or k141_269_178.
- Cyanate [periplasm] + H+ [periplasm] => Cyanate [cytosol] + H+ [cytosol]. Cyanate transport via proton symport (periplasm), encoded by k141_231_165. Rhea 29231, 29232; MetaNetX MNXR96962.
- ATP [cytosol] + D-Cysteine [periplasm] + H2O [cytosol] => ADP [cytosol] + D-Cysteine [cytosol] + H+ [cytosol] + Phosphate [cytosol]. D-cysteine uptake via ABC system (periplasm), no gene assigned. MetaNetX MNXR96996.
- Cytidine [periplasm] + H+ [periplasm] => Cytidine [cytosol] + H+ [cytosol]. Cytidine transport in via proton symport (periplasm), encoded by k141_145_11 or k141_189_97. Rhea 29983, 29984; MetaNetX MNXR97044.
- Carbon monoxide [periplasm] <=> Carbon monoxide [cytosol]. Co transport via diffusion (periplasm to cytosol), spontaneous (no gene). MetaNetX MNXR96863.
- Deoxyadenosine [periplasm] + H+ [periplasm] => Deoxyadenosine [cytosol] + H+ [cytosol]. Deoxyadenosine transport in via proton symport (periplasm), encoded by k141_145_11 or k141_189_97. Rhea 29979, 29980; MetaNetX MNXR97080.
- D-Alanine [periplasm] + ATP [cytosol] + H2O [cytosol] => ADP [cytosol] + D-Alanine [cytosol] + H+ [cytosol] + Phosphate [cytosol]. D-alanine transport via ABC peptide transporter, encoded by k141_29_100 and k141_29_94 and k141_29_97 and k141_29_98 and k141_29_99.
- D-Alanine [periplasm] + H+ [periplasm] => D-Alanine [cytosol] + H+ [cytosol]. D-alanine transport in via proton symport (periplasm), encoded by k141_179_62 or k141_223_51. Rhea 28903, 28904; MetaNetX MNXR97135.
- Meso-2,6-Diaminoheptanedioate [periplasm] + ATP [cytosol] + H2O [cytosol] => Meso-2,6-Diaminoheptanedioate [cytosol] + ADP [cytosol] + H+ [cytosol] + Phosphate [cytosol]. M-diaminopimelic acid ABC transport (periplasm), encoded by k141_269_305. MetaNetX MNXR97146.
- Deoxycytidine [periplasm] + H+ [periplasm] => Deoxycytidine [cytosol] + H+ [cytosol]. Deoxycytidine transport in via proton symport (periplasm), encoded by k141_145_11 or k141_189_97. Rhea 29975, 29976; MetaNetX MNXR97209.
- 2-Dehydro-3-deoxy-D-gluconate [periplasm] + H+ [periplasm] => 2-Dehydro-3-deoxy-D-gluconate [cytosol] + H+ [cytosol]. 2-dehydro-3-deoxy-D-gluconate transport via proton symport, reversible (periplasm), encoded by k141_212_38. Rhea 29943, 29944; MetaNetX MNXR138207.
- Deoxyguanosine [periplasm] + H+ [periplasm] => Deoxyguanosine [cytosol] + H+ [cytosol]. Deoxyguanosine transport in via proton symport (periplasm), encoded by k141_145_11. MetaNetX MNXR97325.
- Dihydroxyacetone [periplasm] <=> Dihydroxyacetone [cytosol]. Dihydroxyacetone transport via facilitated diffusion (periplasm), no gene assigned. MetaNetX MNXR97367.
- Deoxyinosine [periplasm] + H+ [periplasm] => Deoxyinosine [cytosol] + H+ [cytosol]. Deoxyinosine transport in via proton symport (periplasm), encoded by k141_145_11. Rhea 29971, 29972; MetaNetX MNXR97465.
- Deoxyribose [periplasm] + H+ [periplasm] => Deoxyribose [cytosol] + H+ [cytosol]. Deoxy D ribose transport via proton symport periplasm, encoded by k141_145_197. MetaNetX MNXR97784.
- H+ [periplasm] + D-Serine [periplasm] => H+ [cytosol] + D-Serine [cytosol]. D-serine transport in via proton symport (periplasm), encoded by k141_179_62 or k141_223_51. MetaNetX MNXR97798.
- Deoxyuridine [periplasm] + H+ [periplasm] => Deoxyuridine [cytosol] + H+ [cytosol]. Deoxyuridine transport in via proton symport (periplasm), encoded by k141_145_11 or k141_189_97. Rhea 29967, 29968; MetaNetX MNXR97820.
- D-Xylonate [periplasm] <=> D-Xylonate [cytosol]. D-xylonate reversible tranposrt (periplasm), no gene assigned.
- 1-deoxy-D-xylulose [periplasm] + H+ [periplasm] => 1-deoxy-D-xylulose [cytosol] + H+ [cytosol]. 1-deoxy-d-xyluose transport, no gene assigned. MetaNetX MNXR97834.
- H+ [periplasm] + D-Lactate [periplasm] => H+ [cytosol] + D-Lactate [cytosol]. D-lactate transport via proton symport (periplasm), encoded by k141_228_37 or k141_87_58. MetaNetX MNXR97838.
- Ethanolamine [periplasm] + H+ [periplasm] => Ethanolamine [cytosol] + H+ [cytosol]. Ethanolamine transport in via proton symport, encoded by k141_189_57. MetaNetX MNXR97975.
- ATP [cytosol] + Ethanesulfonate [periplasm] + H2O [cytosol] => ADP [cytosol] + Ethanesulfonate [cytosol] + H+ [cytosol] + Phosphate [cytosol]. Ethanesulfonate transport via ABC system (periplasm), encoded by k141_216_124 or k141_231_144 or (k141_216_124 and k141_216_127) or (k141_231_143 and k141_231_144) or (k141_216_124 and k141_216_126 and k141_216_127) or (k141_231_143 and k141_231_144 and k141_231_145). MetaNetX MNXR97977.
- Ethanol [periplasm] <=> Ethanol [cytosol]. Ethanol reversible transport via diffusion (periplasm), spontaneous (no gene). Rhea 35267, 35268; MetaNetX MNXR97980.
- D-Fructose 6-phosphate [periplasm] + 2 Phosphate [cytosol] => D-Fructose 6-phosphate [cytosol] + 2 Phosphate [periplasm]. Fructose-6-phosphate transport via phosphate antiport (periplasm), encoded by k141_146_1. MetaNetX MNXR99079.
- ATP [cytosol] + Butyrate (n-C4:0) [periplasm] + Coenzyme A [cytosol] + H+ [periplasm] => AMP [cytosol] + Butanoyl-CoA [cytosol] + H+ [cytosol] + Diphosphate [cytosol]. Fatty-acid--CoA ligase (butanoate transport via vectoral Co-A coupling), encoded by k141_240_160. MetaNetX MNXR99201.
- 3-Methylbutanoic acid [periplasm] + ATP [cytosol] + Coenzyme A [cytosol] + H+ [periplasm] => AMP [cytosol] + H+ [cytosol] + Isovaleryl-CoA [cytosol] + Diphosphate [cytosol]. Fatty-acid--CoA ligase (isovalerate transport via vectoral Co-A coupling), encoded by k141_240_160. MetaNetX MNXR99202.
- ATP [cytosol] + Coenzyme A [cytosol] + H+ [periplasm] + Pentanoate [periplasm] => AMP [cytosol] + H+ [cytosol] + Diphosphate [cytosol] + Pentanoyl-CoA [cytosol]. Fatty-acid--CoA ligase (pentanoate / valerate transport via vectoral Co-A coupling), encoded by k141_240_160 or k141_269_193 or k141_269_91. MetaNetX MNXR99203.
- Flavin adenine dinucleotide oxidized [cytosol] => Flavin adenine dinucleotide oxidized [periplasm]. FAD transporter, periplasm, encoded by k141_269_378.
- Formaldehyde [periplasm] <=> Formaldehyde [cytosol]. Formaldehyde transport via diffusion (periplasm), spontaneous (no gene). MetaNetX MNXR99238.
- Iron (Fe3+) [periplasm] + GTP [cytosol] + H2O [cytosol] => Iron (Fe3+) [cytosol] + GDP [cytosol] + H+ [cytosol] + Phosphate [cytosol]. Iron (III) transport via ABC system (GTP) (periplasm), encoded by k141_29_148. MetaNetX MNXR99513.
- ATP [cytosol] + Enterochelin [cytosol] + H2O [cytosol] => ADP [cytosol] + Enterochelin [periplasm] + H+ [cytosol] + Phosphate [cytosol]. Enterochelin transport2 via ABC system periplasm, encoded by k141_231_64 or k141_272_116. MetaNetX MNXR99542.
- Enterochelin [cytosol] + H+ [periplasm] => Enterochelin [periplasm] + H+ [cytosol]. Enterochelin transport (secretion), encoded by k141_258_10. Rhea 29435, 29436; MetaNetX MNXR99550.
- FMN C17H19N4O9P [cytosol] => FMN C17H19N4O9P [periplasm]. FMN transporter, periplasm, encoded by k141_269_378.
- Formamide [cytosol] <=> Formamide [periplasm]. Formamide transport, no gene assigned. MetaNetX MNXR99611.
- D-Fructuronate [periplasm] + H+ [periplasm] => D-Fructuronate [cytosol] + H+ [cytosol]. D-fructuronate transport via proton symport, reversible (periplasm), encoded by k141_240_293. Rhea 28871, 28872; MetaNetX MNXR99658.
- L-Fucose [periplasm] + H+ [periplasm] => L-Fucose [cytosol] + H+ [cytosol]. L-fucose transport via proton symport (periplasm), encoded by k141_145_197. MetaNetX MNXR99703.
- Fumarate [periplasm] + 2 H+ [periplasm] => Fumarate [cytosol] + 2 H+ [cytosol]. Fumarate transport via proton symport (2 H) (periplasm), encoded by k141_61_8. Rhea 29331, 29332; MetaNetX MNXR99711.
- Fumarate [periplasm] + 3 H+ [periplasm] => Fumarate [cytosol] + 3 H+ [cytosol]. Fumarate transport via proton symport (3 H) (periplasm), encoded by k141_101_114 or k141_101_129 or k141_258_40. MetaNetX MNXR99712.
- ATP [cytosol] + Sn-Glycero-3-phosphocholine [periplasm] + H2O [cytosol] => ADP [cytosol] + Sn-Glycero-3-phosphocholine [cytosol] + H+ [cytosol] + Phosphate [cytosol]. Sn-glycerol-3-phosphocholine transport via ABC system (periplasm), encoded by k141_29_101 and k141_29_102 and k141_29_103 and k141_29_104. MetaNetX MNXR99873.
- ATP [cytosol] + Sn-Glycero-3-phosphoethanolamine [periplasm] + H2O [cytosol] => ADP [cytosol] + Sn-Glycero-3-phosphoethanolamine [cytosol] + H+ [cytosol] + Phosphate [cytosol]. Sn-glycerol-3-phosphoethanolamine transport via ABC system (periplasm), encoded by k141_29_101 and k141_29_102 and k141_29_103 and k141_29_104. MetaNetX MNXR99883.
- ATP [cytosol] + Glycerophosphoglycerol [periplasm] + H2O [cytosol] => ADP [cytosol] + Glycerophosphoglycerol [cytosol] + H+ [cytosol] + Phosphate [cytosol]. Sn-glycerol-3-phosphoglycerol transport via ABC system (periplasm), encoded by k141_29_101 and k141_29_102 and k141_29_103 and k141_29_104. MetaNetX MNXR99885.
- ATP [cytosol] + Sn-Glycero-3-phospho-1-inositol [periplasm] + H2O [cytosol] => ADP [cytosol] + Sn-Glycero-3-phospho-1-inositol [cytosol] + H+ [cytosol] + Phosphate [cytosol]. Sn-glycerol-3-phosphoethanolamine transport via ABC system (periplasm), encoded by k141_29_101 and k141_29_102 and k141_29_103 and k141_29_104. MetaNetX MNXR99887.
- ATP [cytosol] + Glycerophosphoserine [periplasm] + H2O [cytosol] => ADP [cytosol] + Glycerophosphoserine [cytosol] + H+ [cytosol] + Phosphate [cytosol]. Sn-glycerol-3-phosphoserine transport via ABC system (periplasm), encoded by k141_29_101 and k141_29_102 and k141_29_103 and k141_29_104. MetaNetX MNXR99892.
- D-Glucose 6-phosphate [periplasm] + 2 Phosphate [cytosol] => D-Glucose 6-phosphate [cytosol] + 2 Phosphate [periplasm]. Glucose-6-phosphate transport via phosphate antiport (periplasm), encoded by k141_146_1. MetaNetX MNXR99913.
- L-Galactonate [periplasm] + H+ [periplasm] => L-Galactonate [cytosol] + H+ [cytosol]. L-galactonate transport via proton symport (periplasm), encoded by k141_240_246. Rhea 28823, 28824; MetaNetX MNXR99958.
- D-Galactonate [periplasm] + H+ [periplasm] => D-Galactonate [cytosol] + H+ [cytosol]. D-galactonate transport via proton symport (periplasm), encoded by k141_146_27. Rhea 29835, 29836; MetaNetX MNXR99960.
- D-Galactarate [periplasm] + H+ [periplasm] => D-Galactarate [cytosol] + H+ [cytosol]. D-galactarte transport via proton symport, reversible (periplasm), encoded by k141_145_209 or k141_146_27 or k141_150_112 or k141_95_2. MetaNetX MNXR99962.
- D-Galacturonate [periplasm] + H+ [periplasm] => D-Galacturonate [cytosol] + H+ [cytosol]. D-galacturonate transport via proton symport, reversible (periplasm), encoded by k141_150_82 or (k141_145_20 and k141_145_22). MetaNetX MNXR100020.
- ATP [cytosol] + D-Galactose [periplasm] + H2O [cytosol] => ADP [cytosol] + D-Galactose [cytosol] + H+ [cytosol] + Phosphate [cytosol]. D-galactose transport via ABC system (periplasm) (EC 3.6.3.17), encoded by (k141_179_42 and k141_179_43 and k141_179_45) or (k141_95_101 and k141_95_102 and k141_95_103) or (k141_179_42 and k141_179_43 and k141_179_44 and k141_179_45). MetaNetX MNXR100023.
- D-Galactose [periplasm] + H+ [periplasm] => D-Galactose [cytosol] + H+ [cytosol]. D-galactose transport in via proton symport (periplasm), encoded by k141_145_35. Rhea 29019, 29020; MetaNetX MNXR100026.
- D-Glucosamine 6-phosphate [periplasm] + 2 Phosphate [cytosol] => D-Glucosamine 6-phosphate [cytosol] + 2 Phosphate [periplasm]. D-Glucosamine 6-phosphate transport via phosphate antiport (periplasm), encoded by k141_146_1. MetaNetX MNXR100032.
- D-Gluconate [periplasm] + H+ [periplasm] => D-Gluconate [cytosol] + H+ [cytosol]. D-gluconate transport via proton symport, reversible (periplasm), encoded by k141_179_9 or k141_240_293 or k141_29_116 or k141_29_141. Rhea 28831, 28832; MetaNetX MNXR100209.
- D-Glucarate [periplasm] + H+ [periplasm] => D-Glucarate [cytosol] + H+ [cytosol]. D-glucarate transport via proton symport, reversible (periplasm), encoded by k141_145_209 or k141_146_27 or k141_150_112 or k141_95_2. MetaNetX MNXR100221.